A KEGG organism pathway
Organism: Methanobacterium sp. MZ-A1 (Prokaryotes > Archaea > Methanobacteriota > Methanobacterium)
Projected from a reference pathway through KEGG orthologs, so not all of it need apply to this organism.

## Reaction sequence 1
1) 2-Oxoglutarate + Acetyl-CoA <=> (R)-2-Hydroxybutane-1,2,4-tricarboxylate. Acetyl-CoA + H2O + 2-Oxoglutarate <=> (R)-2-Hydroxybutane-1,2,4-tricarboxylate + CoA (R00271, EC 2.3.3.14). Catalysed by methanogen homocitrate synthase: aksA (BK008_07190).
2) (R)-2-Hydroxybutane-1,2,4-tricarboxylate <=> (Z)-But-1-ene-1,2,4-tricarboxylate. (R)-2-Hydroxybutane-1,2,4-tricarboxylate <=> (Z)-But-1-ene-1,2,4-tricarboxylate + H2O (R03444, EC 4.2.1.114). Catalysed by methanogen homoaconitase large subunit: BK008_07185; methanogen homoaconitase small subunit: BK008_09225.
3) (Z)-But-1-ene-1,2,4-tricarboxylate <=> Homoisocitrate. Homoisocitrate <=> (Z)-But-1-ene-1,2,4-tricarboxylate + H2O (R04371, EC 4.2.1.114). Catalysed by methanogen homoaconitase large subunit: BK008_07185; methanogen homoaconitase small subunit: BK008_09225.
Alternative to steps 2-3: (R)-2-Hydroxybutane-1,2,4-tricarboxylate <=> Homoisocitrate (R09720, EC 4.2.1.114). Catalysed by methanogen homoaconitase large subunit: BK008_07185; methanogen homoaconitase small subunit: BK008_09225.
4) Homoisocitrate <=> 2-Oxoadipate. Homoisocitrate + NAD+ <=> 2-Oxoadipate + CO2 + NADH + H+ (R01934, EC 1.1.1.87). Catalysed by methanogen homoisocitrate dehydrogenase: BK008_01565.
5) 2-Oxoadipate + Acetyl-CoA <=> (R)-(Homo)2-citrate. 2-Oxoadipate + Acetyl-CoA + H2O <=> (R)-(Homo)2-citrate + CoA (R08331, EC 2.3.3.-). Catalysed by methanogen homocitrate synthase: aksA.
6) (R)-(Homo)2-citrate <=> cis-(Homo)2-aconitate. (R)-(Homo)2-citrate <=> cis-(Homo)2-aconitate + H2O (R10392, EC 4.2.1.114). Catalysed by methanogen homoaconitase large subunit: BK008_07185; methanogen homoaconitase small subunit: BK008_09225.
7) cis-(Homo)2-aconitate <=> (-)-threo-Iso(homo)2-citrate. cis-(Homo)2-aconitate + H2O <=> (-)-threo-Iso(homo)2-citrate (R10393, EC 4.2.1.114). Catalysed by methanogen homoaconitase large subunit: BK008_07185; methanogen homoaconitase small subunit: BK008_09225.
Alternative to steps 6-7: (R)-(Homo)2-citrate <=> (-)-threo-Iso(homo)2-citrate (R10391, EC 4.2.1.114). Catalysed by methanogen homoaconitase large subunit: BK008_07185; methanogen homoaconitase small subunit: BK008_09225.
8) (-)-threo-Iso(homo)2-citrate <=> 2-Oxopimelate. (-)-threo-Iso(homo)2-citrate + NAD+ <=> 2-Oxopimelate + CO2 + NADH + H+ (R08214, EC 1.1.1.-). Catalysed by methanogen homoisocitrate dehydrogenase: BK008_01565.
9) 2-Oxopimelate + Acetyl-CoA <=> (R)-(Homo)3-citrate. 2-Oxopimelate + Acetyl-CoA + H2O <=> (R)-(Homo)3-citrate + CoA (R08332, EC 2.3.3.-). Catalysed by methanogen homocitrate synthase: aksA.
10) (R)-(Homo)3-citrate <=> cis-(Homo)3-aconitate. (R)-(Homo)3-citrate <=> cis-(Homo)3-aconitate + H2O (R10395, EC 4.2.1.114). Catalysed by methanogen homoaconitase large subunit: BK008_07185; methanogen homoaconitase small subunit: BK008_09225.
11) cis-(Homo)3-aconitate <=> (-)-threo-Iso(homo)3-citrate. cis-(Homo)3-aconitate + H2O <=> (-)-threo-Iso(homo)3-citrate (R10396, EC 4.2.1.114). Catalysed by methanogen homoaconitase large subunit: BK008_07185; methanogen homoaconitase small subunit: BK008_09225.
Alternative to steps 10-11: (R)-(Homo)3-citrate <=> (-)-threo-Iso(homo)3-citrate (R10394, EC 4.2.1.114). Catalysed by methanogen homoaconitase large subunit: BK008_07185; methanogen homoaconitase small subunit: BK008_09225.
12) (-)-threo-Iso(homo)3-citrate <=> 2-Oxosuberate. (-)-threo-Iso(homo)3-citrate + NAD+ <=> 2-Oxosuberate + CO2 + NADH + H+ (R08215, EC 1.1.1.-). Catalysed by methanogen homoisocitrate dehydrogenase: BK008_01565.

## Reaction sequence 2
1) CO2 <=> Formylmethanofuran. Formylmethanofuran + 2 Oxidized ferredoxin + H2O <=> Methanofuran + 2 Reduced ferredoxin + CO2 + 2 H+ (R03015, EC 1.2.7.12). Catalysed by formylmethanofuran dehydrogenase subunit A: BK008_05995; formylmethanofuran dehydrogenase subunit B: BK008_06005; formylmethanofuran dehydrogenase subunit C: BK008_06000; formylmethanofuran dehydrogenase subunit D: BK008_05990; 4Fe-4S ferredoxin: BK008_05725; 4Fe-4S ferredoxin: BK008_05980, BK008_06135; 4Fe-4S ferredoxin: BK008_05985; formylmethanofuran dehydrogenase subunit E: BK008_04865.
2) Formylmethanofuran <=> 5-Formyl-5,6,7,8-tetrahydromethanopterin. Formylmethanofuran + 5,6,7,8-Tetrahydromethanopterin <=> Methanofuran + 5-Formyl-5,6,7,8-tetrahydromethanopterin (R03390, EC 2.3.1.101). Catalysed by formylmethanofuran--tetrahydromethanopterin N-formyltransferase: BK008_03985, BK008_10190.
3) 5-Formyl-5,6,7,8-tetrahydromethanopterin <=> 5,10-Methenyltetrahydromethanopterin. 5,10-Methenyltetrahydromethanopterin + H2O <=> 5-Formyl-5,6,7,8-tetrahydromethanopterin + H+ (R03464, EC 3.5.4.27). Catalysed by methenyltetrahydromethanopterin cyclohydrolase: BK008_08410.
4) 5,10-Methenyltetrahydromethanopterin <=> 5,10-Methylenetetrahydromethanopterin. 5,10-Methylenetetrahydromethanopterin + Coenzyme F420 + H+ <=> 5,10-Methenyltetrahydromethanopterin + Reduced coenzyme F420 (R04456, EC 1.5.98.1). Catalysed by methylenetetrahydromethanopterin dehydrogenase: BK008_05395.
5) 5,10-Methylenetetrahydromethanopterin <=> 5-Methyl-5,6,7,8-tetrahydromethanopterin. 5,10-Methylenetetrahydromethanopterin + Reduced coenzyme F420 <=> 5-Methyl-5,6,7,8-tetrahydromethanopterin + Coenzyme F420 (R04464, EC 1.5.98.2). Catalysed by 5,10-methylenetetrahydromethanopterin reductase: BK008_02175.
6) 5-Methyl-5,6,7,8-tetrahydromethanopterin + Coenzyme M => 2-(Methylthio)ethanesulfonate. 5-Methyl-5,6,7,8-tetrahydromethanopterin + Coenzyme M + 2 Sodium cation(side 1) <=> 5,6,7,8-Tetrahydromethanopterin + 2-(Methylthio)ethanesulfonate + 2 Sodium cation(side 2) (R04347, EC 7.2.1.4). Catalysed by tetrahydromethanopterin S-methyltransferase subunit A: BK008_00460, BK008_03035; tetrahydromethanopterin S-methyltransferase subunit B: BK008_03040; tetrahydromethanopterin S-methyltransferase subunit C: BK008_03045; tetrahydromethanopterin S-methyltransferase subunit D: BK008_03050; tetrahydromethanopterin S-methyltransferase subunit E: BK008_03055; tetrahydromethanopterin S-methyltransferase subunit F: BK008_03030; tetrahydromethanopterin S-methyltransferase subunit G: BK008_03025; tetrahydromethanopterin S-methyltransferase subunit H: BK008_03020.
7) 2-(Methylthio)ethanesulfonate + Coenzyme B <=> Methane + Coenzyme M 7-mercaptoheptanoylthreonine-phosphate heterodisulfide. Coenzyme B + 2-(Methylthio)ethanesulfonate <=> Coenzyme M 7-mercaptoheptanoylthreonine-phosphate heterodisulfide + Methane (R04541, EC 2.8.4.1). Catalysed by methyl-coenzyme M reductase alpha subunit: BK008_03060, BK008_03970; methyl-coenzyme M reductase beta subunit: BK008_03080, BK008_03955; methyl-coenzyme M reductase gamma subunit: BK008_03065, BK008_03965.
8) Coenzyme M 7-mercaptoheptanoylthreonine-phosphate heterodisulfide <=> Coenzyme B + Coenzyme M. Coenzyme B + Coenzyme M + 2 Oxidized ferredoxin <=> Coenzyme M 7-mercaptoheptanoylthreonine-phosphate heterodisulfide + 2 Reduced ferredoxin + 2 H+ (R11931, EC 1.8.7.3). Catalysed by heterodisulfide reductase subunit A2: BK008_04670; heterodisulfide reductase subunit B2: BK008_00830; heterodisulfide reductase subunit C2: BK008_00835; heterodisulfide reductase subunit A1: BK008_10120; heterodisulfide reductase subunit B1: BK008_10125; heterodisulfide reductase subunit C1: BK008_10130. Alternatively: Coenzyme M 7-mercaptoheptanoylthreonine-phosphate heterodisulfide + Dihydromethanophenazine <=> Coenzyme B + Coenzyme M + Methanophenazine (R04540, EC 1.8.98.1). Catalysed by heterodisulfide reductase subunit D: BK008_11685. Alternatively: Coenzyme B + Coenzyme M + 2 Coenzyme F420 + 2 Reduced ferredoxin + 2 H+ <=> Coenzyme M 7-mercaptoheptanoylthreonine-phosphate heterodisulfide + 2 Reduced coenzyme F420 + 2 Oxidized ferredoxin (R11928, EC 1.8.98.4). Catalysed by heterodisulfide reductase subunit A2: BK008_04670; heterodisulfide reductase subunit B2: BK008_00830; heterodisulfide reductase subunit C2: BK008_00835. Alternatively: Coenzyme B + Coenzyme M + 2 Reduced ferredoxin + 2 H+ <=> Coenzyme M 7-mercaptoheptanoylthreonine-phosphate heterodisulfide + 2 Oxidized ferredoxin + 2 Hydrogen (R11943, EC 1.8.98.5). Catalysed by heterodisulfide reductase subunit A2: BK008_04670; heterodisulfide reductase subunit B2: BK008_00830; heterodisulfide reductase subunit C2: BK008_00835; F420-non-reducing hydrogenase large subunit: BK008_01230, BK008_02955; F420-non-reducing hydrogenase iron-sulfur subunit: BK008_02965, BK008_05870; F420-non-reducing hydrogenase small subunit: BK008_01225, BK008_02960. Alternatively: Coenzyme B + Coenzyme M + 2 Reduced ferredoxin + 2 CO2 + 2 H+ <=> Coenzyme M 7-mercaptoheptanoylthreonine-phosphate heterodisulfide + 2 Oxidized ferredoxin + 2 Formate (R11944, EC 1.8.98.6). Catalysed by formate dehydrogenase (coenzyme F420) beta subunit: BK008_05865, BK008_05875; heterodisulfide reductase subunit A2: BK008_04670; heterodisulfide reductase subunit B2: BK008_00830; heterodisulfide reductase subunit C2: BK008_00835; F420-non-reducing hydrogenase iron-sulfur subunit: BK008_02965, BK008_05870; formate dehydrogenase (coenzyme F420) alpha subunit: BK008_05880.

## Reaction sequence 3 (genes listed for only part of it)
1) Acetate <=> Acetyl phosphate. Reaction R00315. No gene is listed for this step.
2) Acetyl phosphate <=> Acetyl-CoA. Reaction R00230. No gene is listed for this step.
Alternative to steps 1-2: Acetate <=> Acetyl-CoA. ATP + Acetate + CoA <=> AMP + Diphosphate + Acetyl-CoA (R00235, EC 6.2.1.1). Catalysed by acetyl-CoA synthetase: BK008_01890, BK008_05220, BK008_06265, BK008_10650.
3) Acetyl-CoA <=> 5-Methyl-5,6,7,8-tetrahydromethanopterin. Acetyl-CoA + 5,6,7,8-Tetrahydromethanopterin <=> CoA + 5-Methyl-5,6,7,8-tetrahydromethanopterin + CO (R09096). Catalysed by acetyl-CoA decarbonylase/synthase, CODH/ACS complex subunit beta: BK008_02445; acetyl-CoA decarbonylase/synthase, CODH/ACS complex subunit delta: BK008_02435; acetyl-CoA decarbonylase/synthase, CODH/ACS complex subunit gamma: BK008_02430.
4) 5-Methyl-5,6,7,8-tetrahydromethanopterin + Coenzyme M => 2-(Methylthio)ethanesulfonate. Reaction R04347 (BK008_00460, BK008_03035, BK008_03040, BK008_03045, BK008_03050, BK008_03055, BK008_03030, BK008_03025, BK008_03020), as in step 6 of reaction sequence 2.
5) 2-(Methylthio)ethanesulfonate + Coenzyme B <=> Methane + Coenzyme M 7-mercaptoheptanoylthreonine-phosphate heterodisulfide. Reaction R04541 (BK008_03060, BK008_03970, BK008_03080, BK008_03955, BK008_03065, BK008_03965), as in step 7 of reaction sequence 2.
6) Coenzyme M 7-mercaptoheptanoylthreonine-phosphate heterodisulfide <=> Coenzyme B + Coenzyme M. Reaction R11931 (BK008_04670, BK008_00830, BK008_00835, BK008_10120, BK008_10125, BK008_10130), as in step 8 of reaction sequence 2. Alternatively: Reaction R04540 (BK008_11685), as in step 8 of reaction sequence 2. Alternatively: Reaction R11928 (BK008_04670, BK008_00830, BK008_00835), as in step 8 of reaction sequence 2. Alternatively: Reaction R11943 (BK008_04670, BK008_00830, BK008_00835, BK008_01230, BK008_02955, BK008_02965, BK008_05870, BK008_01225, BK008_02960), as in step 8 of reaction sequence 2. Alternatively: Reaction R11944 (BK008_05865, BK008_05875, BK008_04670, BK008_00830, BK008_00835, BK008_02965, BK008_05870, BK008_05880), as in step 8 of reaction sequence 2.

## Reaction sequence 4
1) 5-Amino-6-(1-D-ribitylamino)uracil <=> 5-Amino-5-(4-hydroxybenzyl)-6-(D-ribitylimino)-5,6-dihydrouracil. 5-Amino-6-(1-D-ribitylamino)uracil + L-Tyrosine + S-Adenosyl-L-methionine <=> 5-Amino-5-(4-hydroxybenzyl)-6-(D-ribitylimino)-5,6-dihydrouracil + Iminoglycine + L-Methionine + 5'-Deoxyadenosine (R12161, EC 2.5.1.147). Catalysed by 5-amino-6-(D-ribitylamino)uracil---L-tyrosine 4-hydroxyphenyl transferase: BK008_09150, BK008_10855.
2) 5-Amino-5-(4-hydroxybenzyl)-6-(D-ribitylimino)-5,6-dihydrouracil <=> 7,8-Didemethyl-8-hydroxy-5-deazariboflavin. 5-Amino-5-(4-hydroxybenzyl)-6-(D-ribitylimino)-5,6-dihydrouracil + S-Adenosyl-L-methionine <=> 7,8-Didemethyl-8-hydroxy-5-deazariboflavin + Ammonia + L-Methionine + 5'-Deoxyadenosine (R12162, EC 4.3.1.32). Catalysed by 7,8-didemethyl-8-hydroxy-5-deazariboflavin synthase: BK008_03265.
3) New starting compound: (2S)-2-Phospholactate <=> (2S)-Lactyl-2-diphospho-5'-guanosine. (2S)-2-Phospholactate + GTP <=> (2S)-Lactyl-2-diphospho-5'-guanosine + Diphosphate (R09397, EC 2.7.7.68). Catalysed by 2-phospho-L-lactate/phosphoenolpyruvate guanylyltransferase: BK008_11825.
4) (2S)-Lactyl-2-diphospho-5'-guanosine + 7,8-Didemethyl-8-hydroxy-5-deazariboflavin <=> Coenzyme F420-0. 7,8-Didemethyl-8-hydroxy-5-deazariboflavin + (2S)-Lactyl-2-diphospho-5'-guanosine <=> Coenzyme F420-0 + GMP (R09398, EC 2.7.8.28). Catalysed by LPPG:FO 2-phospho-L-lactate transferase: BK008_06435.
5) Coenzyme F420-0 <=> Coenzyme F420-1. Coenzyme F420-0 + GTP + L-Glutamate <=> Coenzyme F420-1 + GDP + Orthophosphate (R09399, EC 6.3.2.31). Catalysed by coenzyme F420-0:L-glutamate ligase / coenzyme F420-1:gamma-L-glutamate ligase: BK008_06445.
6) Coenzyme F420-1 <=> Coenzyme F420. Coenzyme F420-1 + GTP + L-Glutamate <=> Coenzyme F420 + GDP + Orthophosphate (R09400, EC 6.3.2.34). Catalysed by coenzyme F420-0:L-glutamate ligase / coenzyme F420-1:gamma-L-glutamate ligase: BK008_06445.

## Reaction sequence 5
1) L-Aspartate <=> 4-Phospho-L-aspartate. ATP + L-Aspartate <=> ADP + 4-Phospho-L-aspartate (R00480, EC 2.7.2.4). Catalysed by aspartate kinase: BK008_09020.
2) 4-Phospho-L-aspartate <=> L-Aspartate 4-semialdehyde. L-Aspartate 4-semialdehyde + Orthophosphate + NADP+ <=> 4-Phospho-L-aspartate + NADPH + H+ (R02291, EC 1.2.1.11). Catalysed by aspartate-semialdehyde dehydrogenase: BK008_09005.
3) L-Aspartate 4-semialdehyde <=> L-2,4-Diaminobutanoate. L-Glutamate + L-Aspartate 4-semialdehyde <=> 2-Oxoglutarate + L-2,4-Diaminobutanoate (R06977, EC 2.6.1.76). Catalysed by diaminobutyrate-2-oxoglutarate transaminase: BK008_07700.
4) L-2,4-Diaminobutanoate <=> N(gamma)-Acetyldiaminobutyrate. L-2,4-Diaminobutanoate + Acetyl-CoA <=> N(gamma)-Acetyldiaminobutyrate + CoA (R06978, EC 2.3.1.178). Catalysed by L-2,4-diaminobutyric acid acetyltransferase: BK008_07695.
5) N(gamma)-Acetyldiaminobutyrate <=> Ectoine. N(gamma)-Acetyldiaminobutyrate <=> H2O + Ectoine (R06979, EC 4.2.1.108). Catalysed by L-ectoine synthase: ectC (BK008_07705).

## Reaction sequence 6 (genes listed for only part of it)
1) Phosphoenolpyruvate <=> (2R)-O-Phospho-3-sulfolactate. (2R)-O-Phospho-3-sulfolactate <=> Sulfite + Phosphoenolpyruvate (R07476, EC 4.4.1.19). Catalysed by phosphosulfolactate synthase: BK008_08110.
2) (2R)-O-Phospho-3-sulfolactate <=> (2R)-3-Sulfolactate. (2R)-O-Phospho-3-sulfolactate + H2O <=> (2R)-3-Sulfolactate + Orthophosphate (R05789, EC 3.1.3.71). Catalysed by 2-phosphosulfolactate phosphatase: BK008_03160.
3) (2R)-3-Sulfolactate <=> 3-Sulfopyruvate. (2R)-3-Sulfolactate + NAD+ <=> 3-Sulfopyruvate + NADH + H+ (R07136, EC 1.1.1.337, 1.1.1.37). Catalysed by malate dehydrogenase: BK008_01575; L-2-hydroxycarboxylate dehydrogenase (NAD+): BK008_03315.
4) 3-Sulfopyruvate <=> Sulfoacetaldehyde. 3-Sulfopyruvate <=> Sulfoacetaldehyde + CO2 (R05774, EC 4.1.1.79). Catalysed by sulfopyruvate decarboxylase subunit alpha: BK008_03320; sulfopyruvate decarboxylase subunit beta: BK008_03325.
5) Sulfoacetaldehyde <=> Coenzyme M. Reaction R09153. No gene is listed for this step.

## Reaction sequence 7
1) CO2 <=> CO. CO + H2O + 2 Oxidized ferredoxin <=> CO2 + 2 Reduced ferredoxin + 2 H+ (R07157, EC 1.2.7.4). Catalysed by anaerobic carbon-monoxide dehydrogenase, CODH/ACS complex subunit alpha: BK008_02455; anaerobic carbon-monoxide dehydrogenase, CODH/ACS complex subunit epsilon: BK008_02450; anaerobic carbon-monoxide dehydrogenase iron sulfur subunit: BK008_02325, BK008_02330.
2) CO <=> Acetyl-CoA. Reaction R09096 (BK008_02445, BK008_02435, BK008_02430), as in step 3 of reaction sequence 3. Alternatively: Acetyl-CoA + Tetrahydrosarcinapterin <=> CoA + 5-Methyl-H4SPT + CO (R10219). Catalysed by acetyl-CoA decarbonylase/synthase, CODH/ACS complex subunit beta: BK008_02445; acetyl-CoA decarbonylase/synthase, CODH/ACS complex subunit delta: BK008_02435; acetyl-CoA decarbonylase/synthase, CODH/ACS complex subunit gamma: BK008_02430.

## Reaction sequence 8 (genes listed for only part of it)
1) D-Fructose 6-phosphate <=> D-arabino-Hex-3-ulose 6-phosphate. D-arabino-Hex-3-ulose 6-phosphate <=> D-Fructose 6-phosphate (R05339, EC 5.3.1.27). Catalysed by 6-phospho-3-hexuloisomerase: BK008_01390, BK008_05945.
2) D-arabino-Hex-3-ulose 6-phosphate <=> D-Ribulose 5-phosphate. D-Ribulose 5-phosphate + Formaldehyde <=> D-arabino-Hex-3-ulose 6-phosphate (R05338, EC 4.1.2.43). Catalysed by 3-hexulose-6-phosphate synthase: BK008_07745; bifunctional enzyme Fae/Hps: BK008_05430.
3) D-Ribulose 5-phosphate <=> D-Ribose 5-phosphate. Reaction R01056. No gene is listed for this step.

## Reaction sequence 9
1) Acetyl-CoA <=> Pyruvate. 2 Reduced ferredoxin + Acetyl-CoA + CO2 + 2 H+ <=> 2 Oxidized ferredoxin + Pyruvate + CoA (R01196, EC 1.2.7.1, 1.2.7.11). Catalysed by pyruvate ferredoxin oxidoreductase alpha subunit: porA (BK008_02315); pyruvate ferredoxin oxidoreductase beta subunit: BK008_02320; pyruvate ferredoxin oxidoreductase delta subunit: BK008_02310; pyruvate ferredoxin oxidoreductase gamma subunit: BK008_02305; 2-oxoglutarate/2-oxoacid ferredoxin oxidoreductase subunit alpha: BK008_06295, BK008_06520; 2-oxoglutarate/2-oxoacid ferredoxin oxidoreductase subunit beta: BK008_06300, BK008_06525.
2) Pyruvate <=> Oxaloacetate. ATP + Pyruvate + HCO3- <=> ADP + Orthophosphate + Oxaloacetate (R00344, EC 6.4.1.1). Catalysed by pyruvate carboxylase subunit A: BK008_00380; pyruvate carboxylase subunit B: BK008_02830.
3) Oxaloacetate <=> (S)-Malate. (S)-Malate + NAD+ <=> Oxaloacetate + NADH + H+ (R00342, EC 1.1.1.37). Catalysed by malate dehydrogenase: BK008_01575.
4) (S)-Malate <=> Fumarate. (S)-Malate <=> Fumarate + H2O (R01082, EC 4.2.1.2). Catalysed by fumarate hydratase subunit alpha: BK008_02335, BK008_02605; fumarate hydratase subunit beta: BK008_00530, BK008_02885.
5) Fumarate <=> Succinate. Fumarate + Coenzyme M + Coenzyme B <=> Succinate + Coenzyme M 7-mercaptoheptanoylthreonine-phosphate heterodisulfide (R10660, EC 1.3.4.1). Catalysed by fumarate reductase (CoM/CoB) subunit B: BK008_01125, BK008_06905.
6) Succinate <=> Succinyl-CoA. ATP + Succinate + CoA <=> ADP + Orthophosphate + Succinyl-CoA (R00405, EC 6.2.1.5). Catalysed by succinyl-CoA synthetase alpha subunit: BK008_01305; succinyl-CoA synthetase beta subunit: BK008_06535.
7) Succinyl-CoA <=> 2-Oxoglutarate. 2 Reduced ferredoxin + Succinyl-CoA + CO2 + 2 H+ <=> 2 Oxidized ferredoxin + 2-Oxoglutarate + CoA (R01197, EC 1.2.7.11, 1.2.7.3). Catalysed by 2-oxoglutarate/2-oxoacid ferredoxin oxidoreductase subunit alpha: BK008_06295, BK008_06520; 2-oxoglutarate/2-oxoacid ferredoxin oxidoreductase subunit beta: BK008_06300, BK008_06525; 2-oxoglutarate ferredoxin oxidoreductase subunit delta: BK008_06515; 2-oxoglutarate ferredoxin oxidoreductase subunit gamma: BK008_06530.

## Reaction sequence 10 (genes listed for only part of it)
1) Sirohydrochlorin <=> Nickel-sirohydrochlorin. Sirohydrochlorin + Nickel(2+) <=> Nickel-sirohydrochlorin + 2 H+ (R11626, EC 4.99.1.11). Catalysed by sirohydrochlorin cobalto/nickelchelatase: BK008_04595.
2) Nickel-sirohydrochlorin <=> Nickel-sirohydrochlorin a,c-diamide. Reaction R11627. No gene is listed for this step.
3) Nickel-sirohydrochlorin a,c-diamide <=> 15,17(3)-Seco-F430-17(3)-acid. ATP + Nickel-sirohydrochlorin a,c-diamide + 3 Reduced acceptor + H2O <=> ADP + Orthophosphate + 15,17(3)-Seco-F430-17(3)-acid + 3 Acceptor (R11628, EC 6.3.3.7). Catalysed by Ni-sirohydrochlorin a,c-diamide reductive cyclase subunit CfbC: BK008_07360; Ni-sirohydrochlorin a,c-diamide reductive cyclase subunit CfbD: BK008_05605.
4) 15,17(3)-Seco-F430-17(3)-acid <=> Coenzyme F430. 15,17(3)-Seco-F430-17(3)-acid + ATP <=> Coenzyme F430 + ADP + Orthophosphate (R11629, EC 6.4.1.9). Catalysed by coenzyme F430 synthetase: BK008_07610.

## Further reactions
Acetoacetyl-CoA <=> Acetyl-CoA. 2 Acetyl-CoA <=> CoA + Acetoacetyl-CoA (R00238, EC 2.3.1.9). Catalysed by acetyl-CoA C-acetyltransferase: BK008_08975.
2-Hydroxymuconate <=> gamma-Oxalocrotonate (R03966, EC 5.3.2.6). Catalysed by 4-oxalocrotonate tautomerase: BK008_11890.
2-Hydroxy-5-methyl-cis,cis-muconate <=> 2-Oxo-5-methyl-cis-muconate (R05389, EC 5.3.2.6). Catalysed by 4-oxalocrotonate tautomerase: BK008_11890.
Pyruvate <=> Phosphoenolpyruvate. ATP + Pyruvate + H2O <=> AMP + Phosphoenolpyruvate + Orthophosphate (R00199, EC 2.7.9.2). Catalysed by pyruvate, water dikinase: BK008_02895, BK008_09285.
2-Oxoglutarate <=> L-Glutamate. L-Glutamate + NADP+ + H2O <=> 2-Oxoglutarate + Ammonia + NADPH + H+ (R00248, EC 1.4.1.4). Catalysed by glutamate dehydrogenase (NADP+): BK008_11010.
3-Phospho-D-glycerate <=> 3-Phospho-D-glyceroyl phosphate. ATP + 3-Phospho-D-glycerate <=> ADP + 3-Phospho-D-glyceroyl phosphate (R01512, EC 2.7.2.3). Catalysed by phosphoglycerate kinase: BK008_06565.
3-Phospho-D-glyceroyl phosphate <=> D-Glyceraldehyde 3-phosphate. D-Glyceraldehyde 3-phosphate + Orthophosphate + NAD+ <=> 3-Phospho-D-glyceroyl phosphate + NADH + H+ (R01061, EC 1.2.1.59). Catalysed by glyceraldehyde-3-phosphate dehydrogenase (NAD(P)+) (phosphorylating): BK008_07445.
3-Phospho-D-glyceroyl phosphate <=> D-Glyceraldehyde 3-phosphate. D-Glyceraldehyde 3-phosphate + Orthophosphate + NADP+ <=> 3-Phospho-D-glyceroyl phosphate + NADPH + H+ (R01063, EC 1.2.1.59). Catalysed by glyceraldehyde-3-phosphate dehydrogenase (NAD(P)+) (phosphorylating): BK008_07445.
D-Glyceraldehyde 3-phosphate <=> Glycerone phosphate (R01015, EC 5.3.1.1). Catalysed by triosephosphate isomerase (TIM): BK008_06560.
D-Glyceraldehyde 3-phosphate + Glycerone phosphate <=> D-Fructose 1,6-bisphosphate. D-Fructose 1,6-bisphosphate <=> Glycerone phosphate + D-Glyceraldehyde 3-phosphate (R01068, EC 4.1.2.13). Catalysed by fructose 1,6-bisphosphate aldolase/phosphatase: BK008_01560; fructose-bisphosphate aldolase / 2-amino-3,7-dideoxy-D-threo-hept-6-ulosonate synthase: BK008_10575.
D-Fructose 1,6-bisphosphate <=> D-Fructose 6-phosphate. D-Fructose 1,6-bisphosphate + H2O <=> D-Fructose 6-phosphate + Orthophosphate (R00762, EC 3.1.3.11). Catalysed by fructose 1,6-bisphosphate aldolase/phosphatase: BK008_01560.
Glycine <=> L-Serine. 5,10-Methylenetetrahydrofolate + Glycine + H2O <=> Tetrahydrofolate + L-Serine (R00945, EC 2.1.2.1). Catalysed by glycine hydroxymethyltransferase: BK008_04680.
2-Phospho-D-glycerate <=> Phosphoenolpyruvate. 2-Phospho-D-glycerate <=> Phosphoenolpyruvate + H2O (R00658, EC 4.2.1.11). Catalysed by enolase 1/2/3: BK008_00165, BK008_05845.
Phenylacetic acid <=> Phenylacetyl-CoA. ATP + Phenylacetic acid + CoA <=> AMP + Diphosphate + Phenylacetyl-CoA (R02539, EC 6.2.1.30). Catalysed by phenylacetate-CoA ligase: BK008_01095, BK008_11800.
Acetyl-CoA + Tetrahydrofolate <=> CO + 5-Methyltetrahydrofolate. Tetrahydrofolate + Acetyl-CoA <=> 5-Methyltetrahydrofolate + CoA + CO (R10243, EC 2.1.1.258, 2.3.1.169). Catalysed by acetyl-CoA decarbonylase/synthase, CODH/ACS complex subunit delta: BK008_02435; acetyl-CoA decarbonylase/synthase, CODH/ACS complex subunit gamma: BK008_02430.
Thiosulfate <=> Sulfate. Thiosulfate + 5 H2O + 8 Ferricytochrome c <=> 2 Sulfate + 8 Ferrocytochrome c + 10 H+ (R10151). Catalysed by S-sulfosulfanyl-L-cysteine sulfohydrolase: BK008_09620.
Acetate <=> Acetyl-CoA. ATP + Acetate + CoA <=> ADP + Acetyl-CoA + Orthophosphate (R00229, EC 6.2.1.13). Catalysed by acetate---CoA ligase (ADP-forming): BK008_00485.
Acetylene <=> Ethylene. Acetylene + Reduced ferredoxin + 2 H+ + ATP + H2O <=> Ethylene + Oxidized ferredoxin + ADP + Orthophosphate (R05496, EC 1.18.6.1). Catalysed by nitrogenase molybdenum-iron protein alpha chain: BK008_06045; nitrogenase iron protein NifH: BK008_06060; nitrogenase molybdenum-iron protein beta chain: BK008_06040.
Phosphoenolpyruvate <=> Enolpyruvoyl-2-diphospho-5'-guanosine. Phosphoenolpyruvate + GTP <=> Enolpyruvoyl-2-diphospho-5'-guanosine + Diphosphate (R12646, EC 2.7.7.105). Catalysed by 2-phospho-L-lactate/phosphoenolpyruvate guanylyltransferase: BK008_11825.
Enolpyruvoyl-2-diphospho-5'-guanosine + 7,8-Didemethyl-8-hydroxy-5-deazariboflavin <=> Dehydro coenzyme F420-0. Enolpyruvoyl-2-diphospho-5'-guanosine + 7,8-Didemethyl-8-hydroxy-5-deazariboflavin <=> GMP + Dehydro coenzyme F420-0 (R12648, EC 2.7.8.28). Catalysed by LPPG:FO 2-phospho-L-lactate transferase: BK008_06435.
Pyruvate <=> Acetyl-CoA. Pyruvate + CoA + NAD+ <=> Acetyl-CoA + CO2 + NADH + H+ (R00209, EC 1.2.1.104). Catalysed by dihydrolipoyl dehydrogenase: BK008_07090.
2-Oxoglutarate <=> Succinyl-CoA. 2-Oxoglutarate + CoA + NAD+ <=> Succinyl-CoA + CO2 + NADH + H+ (R08549, EC 1.2.1.105). Catalysed by dihydrolipoyl dehydrogenase: BK008_07090.
L-Glutamate <=> L-Glutamyl-tRNA(Glu). tRNA(Glu) + L-Glutamate + ATP <=> L-Glutamyl-tRNA(Glu) + Diphosphate + AMP (R05578, EC 6.1.1.17). Catalysed by glutamyl-tRNA synthetase: BK008_00115.
L-Glutamyl-tRNA(Glu) <=> (S)-4-Amino-5-oxopentanoate. L-Glutamyl-tRNA(Glu) + NADPH + H+ <=> (S)-4-Amino-5-oxopentanoate + tRNA(Glu) + NADP+ (R04109, EC 1.2.1.70). Catalysed by glutamyl-tRNA reductase: BK008_06405.
(S)-4-Amino-5-oxopentanoate <=> 5-Aminolevulinate. 5-Aminolevulinate <=> (S)-4-Amino-5-oxopentanoate (R02272, EC 5.4.3.8). Catalysed by glutamate-1-semialdehyde 2,1-aminomutase: BK008_08810.
5-Aminolevulinate <=> Porphobilinogen. 2 5-Aminolevulinate <=> Porphobilinogen + 2 H2O (R00036, EC 4.2.1.24). Catalysed by porphobilinogen synthase: BK008_09890.
Porphobilinogen <=> Hydroxymethylbilane. 4 Porphobilinogen + H2O <=> Hydroxymethylbilane + 4 Ammonia (R00084, EC 2.5.1.61). Catalysed by hydroxymethylbilane synthase: BK008_07615.
Hydroxymethylbilane <=> Uroporphyrinogen III. Hydroxymethylbilane <=> Uroporphyrinogen III + H2O (R03165, EC 4.2.1.75). Catalysed by uroporphyrinogen-III synthase: BK008_08875.
Uroporphyrinogen III <=> Precorrin 2. 2 S-Adenosyl-L-methionine + Uroporphyrinogen III <=> 2 S-Adenosyl-L-homocysteine + Precorrin 2 (R03194, EC 2.1.1.107). Catalysed by uroporphyrin-III C-methyltransferase: BK008_08880.
3-Phospho-D-glycerate <=> 3-Phosphonooxypyruvate. 3-Phospho-D-glycerate + NAD+ <=> 3-Phosphonooxypyruvate + NADH + H+ (R01513, EC 1.1.1.95). Catalysed by D-3-phosphoglycerate dehydrogenase / 2-oxoglutarate reductase: BK008_02570.
D-Ribose 5-phosphate <=> 5-Phospho-alpha-D-ribose 1-diphosphate. ATP + D-Ribose 5-phosphate <=> AMP + 5-Phospho-alpha-D-ribose 1-diphosphate (R01049, EC 2.7.6.1). Catalysed by ribose-phosphate pyrophosphokinase: BK008_08355.
L-Serine <=> 5,10-Methylenetetrahydromethanopterin. L-Serine + 5,6,7,8-Tetrahydromethanopterin <=> 5,10-Methylenetetrahydromethanopterin + Glycine + H2O (R09099, EC 2.1.2.1). Catalysed by glycine hydroxymethyltransferase: BK008_04680.
2-Phospho-D-glycerate <=> 3-Phospho-D-glycerate (R01518, EC 5.4.2.12). Catalysed by 2,3-bisphosphoglycerate-independent phosphoglycerate mutase: BK008_07845, BK008_10090.
4-Hydroxybenzoate <=> Phenol. 4-Hydroxybenzoate <=> Phenol + CO2 (R01238, EC 4.1.1.61). Catalysed by flavin prenyltransferase: BK008_11725.
Formate <=> CO2. Formate + Coenzyme F420 <=> CO2 + Reduced coenzyme F420 (R10797, EC 1.17.98.3). Catalysed by formate dehydrogenase (coenzyme F420) beta subunit: BK008_05865, BK008_05875; formate dehydrogenase (coenzyme F420) alpha subunit: BK008_05880.
Formylmethanofuran <=> Formate. Formylmethanofuran + H2O <=> Formate + Methanofuran (R08060, EC 1.2.7.12). Catalysed by formylmethanofuran dehydrogenase subunit A: BK008_05995; formylmethanofuran dehydrogenase subunit B: BK008_06005; formylmethanofuran dehydrogenase subunit C: BK008_06000; formylmethanofuran dehydrogenase subunit D: BK008_05990; 4Fe-4S ferredoxin: BK008_05725; 4Fe-4S ferredoxin: BK008_05980, BK008_06135; 4Fe-4S ferredoxin: BK008_05985; formylmethanofuran dehydrogenase subunit E: BK008_04865.
Links Coenzyme M + 5-Methyl-H4SPT and 2-(Methylthio)ethanesulfonate + Tetrahydrosarcinapterin. 5-Methyl-H4SPT + Coenzyme M + 2 Sodium cation(side 1) <=> Tetrahydrosarcinapterin + 2-(Methylthio)ethanesulfonate + 2 Sodium cation(side 2) (R12291, EC 7.2.1.4). Catalysed by tetrahydromethanopterin S-methyltransferase subunit A: BK008_00460, BK008_03035; tetrahydromethanopterin S-methyltransferase subunit B: BK008_03040; tetrahydromethanopterin S-methyltransferase subunit C: BK008_03045; tetrahydromethanopterin S-methyltransferase subunit D: BK008_03050; tetrahydromethanopterin S-methyltransferase subunit E: BK008_03055; tetrahydromethanopterin S-methyltransferase subunit F: BK008_03030; tetrahydromethanopterin S-methyltransferase subunit G: BK008_03025; tetrahydromethanopterin S-methyltransferase subunit H: BK008_03020.
Formaldehyde <=> 5,10-Methylenetetrahydromethanopterin. 5,6,7,8-Tetrahydromethanopterin + Formaldehyde <=> 5,10-Methylenetetrahydromethanopterin + H2O (R08058, EC 4.2.1.147). Catalysed by bifunctional enzyme Fae/Hps: BK008_05430.
Methylamine <=> N-Methyl-L-glutamate. Methylamine + L-Glutamate <=> Ammonia + N-Methyl-L-glutamate (R01586, EC 2.1.1.21). Catalysed by methylamine---glutamate N-methyltransferase subunit A: BK008_01605; methylamine---glutamate N-methyltransferase subunit B: BK008_01610, BK008_03225; methylamine---glutamate N-methyltransferase subunit C: BK008_01620, BK008_09700.
Coenzyme F420 <=> Reduced coenzyme F420. Coenzyme F420 + Hydrogen <=> Reduced coenzyme F420 (R03025, EC 1.12.98.1). Catalysed by coenzyme F420 hydrogenase subunit alpha: BK008_04380; coenzyme F420 hydrogenase subunit beta: BK008_01615, BK008_04365; coenzyme F420 hydrogenase subunit delta: BK008_04375; coenzyme F420 hydrogenase subunit gamma: BK008_04370.
L-Aspartate 4-semialdehyde <=> (2S,4S)-4-Hydroxy-2,3,4,5-tetrahydrodipicolinate. L-Aspartate 4-semialdehyde + Pyruvate <=> (2S,4S)-4-Hydroxy-2,3,4,5-tetrahydrodipicolinate + H2O (R10147, EC 4.3.3.7). Catalysed by 4-hydroxy-tetrahydrodipicolinate synthase: BK008_09015.
Ammonia <=> L-Glutamine. ATP + L-Glutamate + Ammonia <=> ADP + Orthophosphate + L-Glutamine (R00253, EC 6.3.1.2). Catalysed by glutamine synthetase: BK008_06155, BK008_08700, BK008_09860.
Acrylic acid <=> Acrylamide. Acrylic acid + Ammonia <=> Acrylamide + H2O (R05551, EC 3.5.1.4). Catalysed by amidase: BK008_09595.
Nitrogen <=> Ammonia. 16 ATP + Nitrogen + 8 Reduced ferredoxin + 8 H+ + 16 H2O <=> 16 Orthophosphate + 16 ADP + 8 Oxidized ferredoxin + 2 Ammonia + Hydrogen (R05185, EC 1.18.6.1). Catalysed by nitrogenase molybdenum-iron protein alpha chain: BK008_06045; nitrogenase iron protein NifH: BK008_06060; nitrogenase molybdenum-iron protein beta chain: BK008_06040.
D-Glucose 1-phosphate <=> UDP-glucose. UTP + D-Glucose 1-phosphate <=> Diphosphate + UDP-glucose (R00289, EC 2.7.7.9). Catalysed by UTP--glucose-1-phosphate uridylyltransferase: BK008_07320.
UDP-glucose <=> UDP-glucuronate. UDP-glucose + H2O + 2 NAD+ <=> UDP-glucuronate + 2 NADH + 2 H+ (R00286, EC 1.1.1.22). Catalysed by UDPglucose 6-dehydrogenase: BK008_01780.
O-Phospho-L-serine <=> L-Serine. O-Phospho-L-serine + H2O <=> L-Serine + Orthophosphate (R00582, EC 3.1.3.3). Catalysed by phosphoserine phosphatase: BK008_07210.
D-Fructose 1-phosphate <=> Glycerone phosphate. D-Fructose 1-phosphate <=> Glycerone phosphate + D-Glyceraldehyde (R02568, EC 4.1.2.13). Catalysed by fructose 1,6-bisphosphate aldolase/phosphatase: BK008_01560; fructose-bisphosphate aldolase / 2-amino-3,7-dideoxy-D-threo-hept-6-ulosonate synthase: BK008_10575.
D-Glucose 1-phosphate <=> alpha-D-Glucose 6-phosphate (R00959, EC 5.4.2.2). Catalysed by phosphomannomutase / phosphoglucomutase: BK008_02135, BK008_06235.
O-Phospho-L-homoserine <=> L-Threonine. O-Phospho-L-homoserine + H2O <=> L-Threonine + Orthophosphate (R01466, EC 4.2.3.1). Catalysed by threonine synthase: BK008_01410.
L-Homoserine <=> L-Aspartate 4-semialdehyde. L-Homoserine + NAD+ <=> L-Aspartate 4-semialdehyde + NADH + H+ (R01773, EC 1.1.1.3). Catalysed by homoserine dehydrogenase: BK008_03705, BK008_10095.
L-Homoserine <=> L-Aspartate 4-semialdehyde. L-Homoserine + NADP+ <=> L-Aspartate 4-semialdehyde + NADPH + H+ (R01775, EC 1.1.1.3). Catalysed by homoserine dehydrogenase: BK008_03705, BK008_10095.
L-Homoserine <=> O-Succinyl-L-homoserine. Succinyl-CoA + L-Homoserine <=> CoA + O-Succinyl-L-homoserine (R01777, EC 2.3.1.46). Catalysed by homoserine O-acetyltransferase/O-succinyltransferase: BK008_04820.
(S)-Lactaldehyde <=> (S)-Lactate. (S)-Lactaldehyde + NAD+ + H2O <=> (S)-Lactate + NADH + H+ (R01446, EC 1.2.1.22). Catalysed by lactaldehyde dehydrogenase: BK008_02540.
LL-2,6-Diaminoheptanedioate <=> meso-2,6-Diaminoheptanedioate (R02735, EC 5.1.1.7). Catalysed by diaminopimelate epimerase: BK008_05110.
meso-2,6-Diaminoheptanedioate <=> L-Lysine. meso-2,6-Diaminoheptanedioate <=> L-Lysine + CO2 (R00451, EC 4.1.1.20). Catalysed by diaminopimelate decarboxylase: BK008_05105.
L-Fuculose 1-phosphate <=> (S)-Lactaldehyde + Glycerone phosphate. L-Fuculose 1-phosphate <=> Glycerone phosphate + (S)-Lactaldehyde (R02262, EC 4.1.2.17). Catalysed by L-fuculose-phosphate aldolase: BK008_05140.
2-Carboxy-2,5-dihydro-5-oxofuran-2-acetate <=> 2-Oxo-2,3-dihydrofuran-5-acetate. 2-Carboxy-2,5-dihydro-5-oxofuran-2-acetate <=> 2-Oxo-2,3-dihydrofuran-5-acetate + CO2 (R03470, EC 4.1.1.44). Catalysed by 4-carboxymuconolactone decarboxylase: BK008_03735, BK008_08835.
2,3,4,5-Tetrahydrodipicolinate <=> (2S,4S)-4-Hydroxy-2,3,4,5-tetrahydrodipicolinate. 2,3,4,5-Tetrahydrodipicolinate + NAD+ + H2O <=> (2S,4S)-4-Hydroxy-2,3,4,5-tetrahydrodipicolinate + NADH + H+ (R04198, EC 1.17.1.8). Catalysed by 4-hydroxy-tetrahydrodipicolinate reductase: BK008_09010, BK008_10675.
2,3,4,5-Tetrahydrodipicolinate <=> (2S,4S)-4-Hydroxy-2,3,4,5-tetrahydrodipicolinate. 2,3,4,5-Tetrahydrodipicolinate + NADP+ + H2O <=> (2S,4S)-4-Hydroxy-2,3,4,5-tetrahydrodipicolinate + NADPH + H+ (R04199, EC 1.17.1.8). Catalysed by 4-hydroxy-tetrahydrodipicolinate reductase: BK008_09010, BK008_10675.
N-Succinyl-LL-2,6-diaminoheptanedioate <=> N-Succinyl-2-L-amino-6-oxoheptanedioate. N-Succinyl-LL-2,6-diaminoheptanedioate + 2-Oxoglutarate <=> N-Succinyl-2-L-amino-6-oxoheptanedioate + L-Glutamate (R04475, EC 2.6.1.17). Catalysed by acetylornithine/N-succinyldiaminopimelate aminotransferase: BK008_05100.
2-Phenylacetamide <=> Phenylacetic acid. 2-Phenylacetamide + H2O <=> Phenylacetic acid + Ammonia (R02540, EC 3.5.1.4). Catalysed by amidase: BK008_09595.
Benzamide <=> Benzoate. Benzamide + H2O <=> Benzoate + Ammonia (R05590, EC 3.5.1.4). Catalysed by amidase: BK008_09595.
2,4-Diamino-6-nitrotoluene <=> 2,4-Diamino-6-hydroxylaminotoluene (R08034, EC 1.2.7.1). Catalysed by pyruvate ferredoxin oxidoreductase alpha subunit: porA; pyruvate ferredoxin oxidoreductase beta subunit: BK008_02320; pyruvate ferredoxin oxidoreductase delta subunit: BK008_02310; pyruvate ferredoxin oxidoreductase gamma subunit: BK008_02305; anaerobic carbon-monoxide dehydrogenase iron sulfur subunit: BK008_02325, BK008_02330.

## Other genes on the map
BK008_02750: methyl coenzyme M reductase system, component A2 [K00400]
BK008_06420: methyl coenzyme M reductase system, component A2 [K00400]
BK008_11745: ABC transporter ATP-binding protein [K00400]
BK008_03070: methyl-coenzyme M reductase I operon protein [K03421]
BK008_03075: methyl-coenzyme M reductase operon protein [K03422]
BK008_03960: methyl-coenzyme M reductase operon protein [K03422]

Name of this pathway: Microbial metabolism in diverse environments - Methanobacterium sp. MZ-A1
KEGG pathway metn01120
Class: Pathway map

## Modules complete in this genome
Coenzyme M biosynthesis (M00358)
Methanogenesis, acetate => methane (M00357)
Ectoine biosynthesis, aspartate => ectoine (M00033)
F420 biosynthesis, archaea (M00378)
Acetyl-CoA pathway, CO2 => acetyl-CoA (M00422)
2-Oxocarboxylic acid chain extension, 2-oxoglutarate => 2-oxoadipate => 2-oxopimelate => 2-oxosuberate (M00608)
Methanogenesis, CO2 => methane (M00567)
Pentose phosphate pathway, archaea, fructose-6P => ribose-5P (M00580)
Nitrogen fixation, nitrogen => ammonia (M00175)
